Starch and sucrose metabolism in Liquorilactobacillus satsumensis DSM 16230 = JCM 12392
Subsystem of Lactobacillus satsumensis DSM 16230 = JCM 12392 (Tjmoutinho/Lactobacillus), a genome-scale metabolic model of Liquorilactobacillus satsumensis DSM 16230 = JCM 12392. It holds 6 reactions and 7 genes.
The model file names no subsystems; reactions are grouped by the subsystem or pathway that their identifiers have in BiGG, VMH, KEGG or MetaCyc, so a group may be only a fragment of its pathway.

1. cellobiose glucohydrolase (rxn00020_c), EC 3.2.1.21
   H2O + CELB => 2 beta-D-Glucose  (cytosol)
   Genes: 1423801_._4_._peg_._1981

2. 3-phospho-D-glyceroyl-phosphate:alpha-D-glucose-1-phosphate 6-phosphotransferase (rxn01215_c), EC 2.7.1.106
   H+ + Glucose-1-phosphate + 1,3-Bisphospho-D-glycerate <=> 3-Phosphoglycerate + alpha-D-glucose-1,6-biphosphate  (cytosol)
   Genes: 1423801_._4_._peg_._168

3. alpha,alpha-Trehalose-6-phosphate phosphoglucohydrolase (rxn00606_c), EC 3.2.1.122, 3.2.1.93
   H2O + Trehalose 6-phosphate <=> D-Glucose + D-glucose-6-phosphate  (cytosol)
   Genes: 1423801_._4_._peg_._1603 or 1423801_._4_._peg_._2144 or 1423801_._4_._peg_._529

4. Maltodextrin glucosidase (maltotriose) (rxn05746_c), EC 2.4.1.8, 3.2.1.20
   H2O + Amylotriose <=> D-Glucose + Maltose  (cytosol)
   Genes: 1423801_._4_._peg_._1747 or 1423801_._4_._peg_._542

5. maltose glucohydrolase (rxn00022_c), EC 3.2.1.20
   H2O + Maltose => 2 D-Glucose  (cytosol)
   Genes: 1423801_._4_._peg_._1747 or 1423801_._4_._peg_._542

6. cellobiose glucohydrolase (rxn00222_c), EC 3.2.1.21, 3.2.1.74
   H2O + CELB => 2 D-Glucose  (cytosol)
   Genes: 1423801_._4_._peg_._1981